Stilbenoid, diarylheptanoid and gingerol biosynthesis in Mycobacterium gilvum (strain PYR-GCK)
Subsystem of Path2Models BMID000000141073, a genome-scale metabolic model of Mycobacterium gilvum (strain PYR-GCK). It holds 1 reaction and 4 genes.
The model assigns no subsystems; reactions are grouped by the KEGG pathway of their KEGG reaction, so a group may be only a fragment of its pathway. Arrows are two-way because the pipeline did not curate directions.

- piceatannol ⇌ trans-resveratrol in the intracellular. R04257 (EC 1.14.-.-), encoded by Mflv_0225 or Mflv_0288 or Mflv_1104 or Mflv_5016.